Achromobacter xylosoxidans GCA_001275845.1 (cristalzucsd/Achromobacter_xylosoxidans): Cofactor and Prosthetic Group Biosynthesis (part 2 of 2)
Organism: Achromobacter xylosoxidans
188 reactions and 156 genes.
The model file names no subsystems; reactions are grouped by the subsystem or pathway that their identifiers have in BiGG, VMH, KEGG or MetaCyc, so a group may be only a fragment of its pathway.

93. Pyridoxine 5'-phosphate oxidase (PDX5POi), EC 1.4.3.5
   O2 + Pyridoxine 5'-phosphate => Pyridoxal 5'-phosphate + Hydrogen peroxide  (cytoplasm)
   Genes: G_KOQ29446__46__1 [KOQ29446.1]

94. Pyridoxine 5'-phosphate oxidase (anaerboic (PDX5PO2)
   NAD+ + Pyridoxine 5'-phosphate => Pyridoxal 5'-phosphate + H+ + NADH  (cytoplasm)

95. GTP cyclohydrolase II (25drapp) (GTPCII2), EC 3.5.4.25
   3 H2O + GTP => 2 H+ + Diphosphate + Formate + 2,5-Diamino-6-(ribosylamino)-4-(3H)-pyrimidinone 5'-phosphate  (cytoplasm)
   Genes: G_KOQ19796__46__1 [KOQ19796.1]

96. Diaminohydroxyphosphoribosylaminopryrimidine deaminase (25drapp) (DHPPDA2), EC 3.5.4.26
   H+ + H2O + 2,5-Diamino-6-(ribosylamino)-4-(3H)-pyrimidinone 5'-phosphate => 5-Amino-6-(5'-phosphoribosylamino)uracil + Ammonium  (cytoplasm)
   Genes: G_KOQ31690__46__1 [KOQ31690.1]

97. 5-amino-6-(5-phosphoribosylamino)uracil reductase (APRAUR), EC 1.1.1.193
   H+ + 5-Amino-6-(5'-phosphoribosylamino)uracil + NADPH => NADP+ + 5-Amino-6-(5'-phosphoribitylamino)uracil  (cytoplasm)
   Genes: G_KOQ31690__46__1 [KOQ31690.1]

98. Pyrimidine phosphatase (PMDPHT), EC 3.1.3.104, 3.1.3.-
   H2O + 5-Amino-6-(5'-phosphoribitylamino)uracil => Phosphate + 4-(1-D-Ribitylamino)-5-aminouracil  (cytoplasm)

99. 4-amino-4-deoxychorismate synthase (ADCS), EC 2.6.1.85
   Chorismate + L-Glutamine => L-Glutamate + 4-amino-4-deoxychorismate  (cytoplasm)
   Genes: G_KOQ19786__46__1 [KOQ19786.1] and (G_KOQ27404__46__1 [KOQ27404.1] or G_KOQ27404__46__1 [KOQ27404.1])

100. 4-aminobenzoate synthase (ADCL), EC 4.1.3.38
   4-amino-4-deoxychorismate => H+ + Pyruvate + 4-Aminobenzoate  (cytoplasm)
   Genes: G_KOQ27405__46__1 [KOQ27405.1]

101. Dihydropteroate synthase (DHPS2), EC 2.5.1.15
   6-hydroxymethyl-dihydropterin pyrophosphate + 4-Aminobenzoate => Diphosphate + Dihydropteroate  (cytoplasm)
   Genes: G_KOQ28629__46__1 [KOQ28629.1]

102. Dihydrofolate synthase (DHFS), EC 6.3.2.12, 6.3.2.17
   ATP + L-Glutamate + Dihydropteroate => H+ + ADP + Phosphate + 7,8-Dihydrofolate  (cytoplasm)
   Genes: G_KOQ15126__46__1 [KOQ15126.1]

103. Dihydrofolate reductase (DHFR), EC 1.5.1.3
   H+ + NADPH + 7,8-Dihydrofolate <=> 5,6,7,8-Tetrahydrofolate + NADP+  (cytoplasm)
   Genes: G_KOQ25083__46__1 [KOQ25083.1]

104. P-aminobenzoyl-glutamate hydrolase (4ABZGLUH)
   H2O + 4-aminobenzoyl-glutamate <=> L-Glutamate + 4-Aminobenzoate  (cytoplasm)
   Genes: G_KOQ23995__46__1 [KOQ23995.1]

105. Glutamyl-tRNA synthetase (GLUTRS), EC 6.1.1.17, 6.1.1.24
   ATP + L-Glutamate + TRNA (Glu) => L-Glutamyl-tRNA(Glu) + Diphosphate + AMP  (cytoplasm)
   Genes: G_KOQ22582__46__1 [KOQ22582.1]

106. Glutamyl-tRNA reductase (GLUTRR), EC 1.2.1.70
   H+ + L-Glutamyl-tRNA(Glu) + NADPH => L-Glutamate 1-semialdehyde + NADP+ + TRNA (Glu)  (cytoplasm)
   Genes: G_KOQ18876__46__1 [KOQ18876.1]

107. Glutamate-1-semialdehyde aminotransferase (G1SAT), EC 5.4.3.8
   L-Glutamate 1-semialdehyde <=> 5-Amino-4-oxopentanoate  (cytoplasm)
   Genes: G_KOQ25263__46__1 [KOQ25263.1]

108. Porphobilinogen synthase (PPBNGS), EC 4.2.1.24
   2 5-Amino-4-oxopentanoate => H+ + 2 H2O + Porphobilinogen  (cytoplasm)
   Genes: G_KOQ31443__46__1 [KOQ31443.1]

109. Hydroxymethylbilane synthase (HMBS), EC 2.5.1.61, 4.3.1.8
   H2O + 4 Porphobilinogen => 4 Ammonium + Hydroxymethylbilane  (cytoplasm)
   Genes: G_KOQ26116__46__1 [KOQ26116.1]

110. Uroporphyrinogen-III synthase (UPP3S), EC 4.2.1.75
   Hydroxymethylbilane => Uroporphyrinogen III + H2O  (cytoplasm)
   Genes: G_KOQ26115__46__1 [KOQ26115.1]

111. Uroporphyrinogen decarboxylase (uroporphyrinogen III) (UPPDC1), EC 4.1.1.37
   4 H+ + Uroporphyrinogen III => Coproporphyrinogen III + 4 CO2  (cytoplasm)
   Genes: G_KOQ25519__46__1 [KOQ25519.1]

112. Oxygen Independent coproporphyrinogen-III oxidase (CPPPGO2), EC 1.3.98.3, 1.3.99.22
   2 S-Adenosyl-L-methionine + Coproporphyrinogen III => 2 L-Methionine + 2 5'-Deoxyadenosine + Protoporphyrinogen IX + 2 CO2  (cytoplasm)
   Genes: G_KOQ18685__46__1 [KOQ18685.1]

113. Protoporphyrinogen oxidase (aerobic) (PPPGO), EC 1.3.3.4
   1.5 O2 + Protoporphyrinogen IX => Protoporphyrin + 3 H2O  (cytoplasm)
   Genes: G_KOQ21449__46__1 [KOQ21449.1]

114. Protoporphyrinogen oxidase (anaerobic) (PPPGO3), EC 1.3.3.4
   3 Fumarate + Protoporphyrinogen IX => Protoporphyrin + 3 Succinate  (cytoplasm)

115. Coproporphyrinogen oxidase (O2 required) (CPPPGO), EC 1.3.3.3
   2 H+ + O2 + Coproporphyrinogen III => 2 H2O + Protoporphyrinogen IX + 2 CO2  (cytoplasm)
   Genes: G_KOQ24738__46__1 [KOQ24738.1]

116. Uroporphyrinogen methyltransferase (UPP3MT), EC 2.1.1.107
   2 S-Adenosyl-L-methionine + Uroporphyrinogen III => H+ + Dihydrosirohydrochlorin + 2 S-Adenosyl-L-homocysteine  (cytoplasm)
   Genes: G_KOQ25563__46__1 [KOQ25563.1] or G_KOQ26114__46__1 [KOQ26114.1]

117. Sirohydrochlorin dehydrogenase (NAD) (SHCHD2), EC 1.3.1.76
   NAD+ + Dihydrosirohydrochlorin => H+ + Sirohydrochlorin + NADH  (cytoplasm)
   Genes: G_KOQ25563__46__1 [KOQ25563.1]

118. O-Phospho-4-hydroxy-L-threonine:2-oxoglutarate aminotransferase (OHPBAT), EC 2.6.1.52
   2-Oxo-3-hydroxy-4-phosphobutanoate + L-Glutamate <=> 2-Oxoglutarate + O-Phospho-4-hydroxy-L-threonine  (cytoplasm)
   Genes: G_KOQ21676__46__1 [KOQ21676.1]

119. Gamma-glutamylcysteine synthetase (GLUCYS), EC 6.3.2.2
   L-Cysteine + ATP + L-Glutamate => H+ + ADP + Phosphate + Gamma-L-Glutamyl-L-cysteine  (cytoplasm)
   Genes: G_KOQ28452__46__1 [KOQ28452.1]

120. Glutathione synthetase (GTHS), EC 6.3.2.3
   ATP + Glycine + Gamma-L-Glutamyl-L-cysteine => H+ + Reduced glutathione + ADP + Phosphate  (cytoplasm)
   Genes: G_KOQ18625__46__1 [KOQ18625.1]

121. FAD reductase (FADRx), EC 1.5.1.37, 1.5.1.36, 1.5.1.45
   H+ + NADH + FAD => FADH2 + NAD+  (cytoplasm)
   Genes: G_KOQ21645__46__1 [KOQ21645.1]

122. GTP diphosphokinase (GTPDPK), EC 2.7.6.5
   ATP + GTP => H+ + Guanosine 3'-diphosphate 5'-triphosphate + AMP  (cytoplasm)
   Genes: G_KOQ24272__46__1 [KOQ24272.1]

123. Guanosine-5'-triphosphate,3'-diphosphate diphosphatase (GTPDPDP), EC 3.6.1.40, 3.6.1.11
   Guanosine 3'-diphosphate 5'-triphosphate + H2O => H+ + Phosphate + Guanosine 3',5'-bis(diphosphate)  (cytoplasm)
   Genes: G_KOQ17703__46__1 [KOQ17703.1] or G_KOQ28632__46__1 [KOQ28632.1]

124. Guanosine-3',5'-bis(diphosphate) 3'-diphosphatase (PPGPPDP), EC 3.1.7.2
   H2O + Guanosine 3',5'-bis(diphosphate) => GDP + Diphosphate  (cytoplasm)
   Genes: G_KOQ28781__46__1 [KOQ28781.1]

125. Guanosine 3'-diphosphate 5'-triphosphate 3'-diphosphatase (GDPTPDP), EC 3.1.7.2
   Guanosine 3'-diphosphate 5'-triphosphate + H2O => Diphosphate + GTP  (cytoplasm)
   Genes: G_KOQ28781__46__1 [KOQ28781.1]

126. Acyl-carrier protein synthase (ACPS1), EC 2.7.8.7
   Apoprotein + CoA => H+ + Adenosine 3',5'-bisphosphate + Acyl carrier protein  (cytoplasm)
   Genes: G_KOQ26614__46__1 [KOQ26614.1]

127. Aspartate 1-decarboxylase (ASP1DC), EC 4.1.1.15, 4.1.1.11
   H+ + L-Aspartate => Beta-Alanine + CO2  (cytoplasm)
   Genes: G_KOQ21644__46__1 [KOQ21644.1]

128. Pantothenate synthase (PANTS), EC 6.3.2.1
   Beta-Alanine + ATP + (R)-Pantoate => H+ + (R)-Pantothenate + Diphosphate + AMP  (cytoplasm)
   Genes: G_KOQ19566__46__1 [KOQ19566.1]

129. Pantothenate kinase (PNTK), EC 2.7.1.33
   (R)-Pantothenate + ATP => H+ + ADP + D-4'-Phosphopantothenate  (cytoplasm)
   Genes: G_KOQ31499__46__1 [KOQ31499.1]

130. Phosphopantothenate-cysteine ligase (PPNCL2), EC 6.3.2.5
   CTP + L-Cysteine + D-4'-Phosphopantothenate => H+ + Diphosphate + CMP + N-((R)-4-Phosphopantothenoyl)-L-cysteine  (cytoplasm)
   Genes: G_KOQ23348__46__1 [KOQ23348.1]

131. Phosphopantothenoylcysteine decarboxylase (PPCDC), EC 4.1.1.36
   H+ + N-((R)-4-Phosphopantothenoyl)-L-cysteine => Pantetheine 4'-phosphate + CO2  (cytoplasm)
   Genes: G_KOQ23348__46__1 [KOQ23348.1]

132. Pantetheine-phosphate adenylyltransferase (PTPATi), EC 2.7.7.3
   H+ + Pantetheine 4'-phosphate + ATP => Diphosphate + Dephospho-CoA  (cytoplasm)
   Genes: G_KOQ20886__46__1 [KOQ20886.1]

133. Dephospho-CoA kinase (DPCOAK), EC 2.7.1.24
   ATP + Dephospho-CoA => H+ + ADP + CoA  (cytoplasm)
   Genes: G_KOQ19572__46__1 [KOQ19572.1]

134. NAD synthase (nh3) (NADS1), EC 6.3.5.1, 6.3.1.5
   Ammonium + ATP + Deamino-NAD+ => H+ + NAD+ + Diphosphate + AMP  (cytoplasm)
   Genes: G_KOQ18160__46__1 [KOQ18160.1]

135. Adenosyl cobinamide kinase (ADOCBIK), EC 2.7.1.156
   ATP + Adenosyl cobinamide => H+ + ADP + Adenosyl cobinamide phosphate  (cytoplasm)
   Genes: G_KOQ31454__46__1 [KOQ31454.1]

136. 1-Deoxy-D-xylulose kinase (DXYLK), EC 2.7.1
   1-deoxy-D-xylulose + ATP => H+ + ADP + 1-deoxy-D-xylulose 5-phosphate  (cytoplasm)
   Genes: G_KOQ29884__46__1 [KOQ29884.1]

137. Thiamine kinase (TMK), EC 2.7.1.89
   ATP + Thiamin => H+ + ADP + Thiamin monophosphate  (cytoplasm)
   Genes: G_KOQ25259__46__1 [KOQ25259.1] or G_KOQ30021__46__1 [KOQ30021.1]

138. GTP cyclohydrolase I (GTPCI), EC 3.5.4.16
   H2O + GTP => H+ + 2-Amino-4-hydroxy-6-(erythro-1,2,3-trihydroxypropyl)dihydropteridine triphosphate + Formate  (cytoplasm)
   Genes: G_KOQ23517__46__1 [KOQ23517.1] or G_KOQ23517__46__1 [KOQ23517.1] or G_KOQ30206__46__1 [KOQ30206.1]

139. Dihydroneopterin triphosphate pyrophosphatase (DNTPPA), EC 3.6.1.67
   H2O + 2-Amino-4-hydroxy-6-(erythro-1,2,3-trihydroxypropyl)dihydropteridine triphosphate => H+ + Dihydroneopterin monophosphate + Diphosphate  (cytoplasm)
   Genes: G_KOQ25687__46__1 [KOQ25687.1]

140. Dihydroneopterin monophosphate dephosphorylase (DNMPPA), EC 3.6.1.-
   Dihydroneopterin monophosphate + H2O => Phosphate + Dihydroneopterin  (cytoplasm)

141. Dihydroneopterin epimerase (DHNPTE)
   Dihydroneopterin <=> Dihydromonapterin  (cytoplasm)
   Genes: G_KOQ22682__46__1 [KOQ22682.1]

142. Dihydroneopterin aldolase reversible (DHNPA2r), EC 4.1.2.25
   Dihydroneopterin <=> 6-hydroxymethyl dihydropterin + Glycolaldehyde  (cytoplasm)
   Genes: G_KOQ22682__46__1 [KOQ22682.1]

143. 6-hydroxymethyl-dihydropterin pyrophosphokinase (HPPK2), EC 2.7.6.3
   ATP + 6-hydroxymethyl dihydropterin => H+ + 6-hydroxymethyl-dihydropterin pyrophosphate + AMP  (cytoplasm)
   Genes: G_KOQ22544__46__1 [KOQ22544.1]

144. 6-carboxy-5,6,7,8-tetrahydropterin synthase (CPH4S), EC 4.1.2.50
   H2O + 2-Amino-4-hydroxy-6-(erythro-1,2,3-trihydroxypropyl)dihydropteridine triphosphate => H+ + Inorganic triphosphate + 6-carboxy-5,6,7,8-tetrahydropterin + Acetaldehyde  (cytoplasm)
   Genes: G_KOQ30227__46__1 [KOQ30227.1]

145. GDP diphosphokinase (GDPDPK), EC 2.7.6.5
   ATP + GDP => H+ + Guanosine 3',5'-bis(diphosphate) + AMP  (cytoplasm)
   Genes: G_KOQ24272__46__1 [KOQ24272.1]

146. NADP phosphatase (NADPPPS), EC 3.1.3.2, 3.1.3.-, 3.1.3.1
   NADP+ + H2O => NAD+ + Phosphate  (cytoplasm)
   Genes: G_KOQ23669__46__1 [KOQ23669.1]

147. Erythrose 4-phosphate dehydrogenase (E4PD), EC 1.2.1.72
   NAD+ + D-Erythrose 4-phosphate + H2O <=> 2 H+ + NADH + 4-Phospho-D-erythronate  (cytoplasm)
   Genes: G_KOQ24949__46__1 [KOQ24949.1]

148. Erythronate 4-phosphate (4per) dehydrogenase (PERD), EC 1.1.1.290
   NAD+ + 4-Phospho-D-erythronate <=> H+ + 2-Oxo-3-hydroxy-4-phosphobutanoate + NADH  (cytoplasm)
   Genes: G_KOQ27989__46__1 [KOQ27989.1] or G_KOQ22680__46__1 [KOQ22680.1] or G_KOQ28460__46__1 [KOQ28460.1] or G_KOQ28475__46__1 [KOQ28475.1] or G_KOQ31567__46__1 [KOQ31567.1] or G_KOQ24588__46__1 [KOQ24588.1] or G_KOQ22818__46__1 [KOQ22818.1] or G_KOQ18553__46__1 [KOQ18553.1] or G_KOQ23102__46__1 [KOQ23102.1] or G_KOQ21771__46__1 [KOQ21771.1]

149. FAD reductase (FADRx2), EC 1.5.1.45, 1.5.1.30
   H+ + NADPH + FAD => FADH2 + NADP+  (cytoplasm)
   Genes: G_KOQ30579__46__1 [KOQ30579.1]

150. S-adenosylmethione:2-demthylmenaquinole methyltransferase (menaquinone 8) (AMMQLT8), EC 2.1.1.163
   S-Adenosyl-L-methionine + 2-Demethylmenaquinol 8 => H+ + S-Adenosyl-L-homocysteine + Menaquinol 8  (cytoplasm)
   Genes: G_KOQ20833__46__1 [KOQ20833.1]

151. 7-cyano-7-carbaguanine synthase (CCGS), EC 6.3.4.20
   Ammonium + ATP + 7-deaza-7-carboxyguanine => 7-cyano-7-carbaguanine + H+ + ADP + Phosphate + H2O  (cytoplasm)
   Genes: G_KOQ21153__46__1 [KOQ21153.1]

152. 7-cyano-7-deazaguanine reductase (CDGR), EC 1.7.1.13
   7-cyano-7-carbaguanine + 3 H+ + 2 NADPH => 7-aminomethyl-7-deazaguanine + 2 NADP+  (cytoplasm)
   Genes: G_KOQ26622__46__1 [KOQ26622.1]

153. SUF [4Fe-4S] Transfer (S4FE4ST)
   4 H+ + SufBCD with bound [4Fe-4S] cluster => SufBCD scaffold complex + [4Fe-4S] iron-sulfur cluster  (cytoplasm)
   Genes: G_KOQ21261__46__1 [KOQ21261.1]

154. Lipoyl(octanoyl) transferase (LIPOCT)
   H+ + Octanoyl-ACP (n-C8:0ACP) => Octanoate (protein bound) + Acyl carrier protein  (cytoplasm)
   Genes: G_KOQ31509__46__1 [KOQ31509.1]

155. Lipoate-ATP adenylate transferase (LIPATPT), EC 6.3.1.20, 2.7.7.63
   ATP + Lipoate => Diphosphate + Lipoyl-AMP  (cytoplasm)
   Genes: G_KOQ23165__46__1 [KOQ23165.1]

156. 1,4-dihydroxy-2-napthoyl-CoA synthase (DHNCOAS)
   H+ + O-Succinylbenzoyl-CoA => H2O + 1,4-dihydroxy-2-napthoyl-CoA  (cytoplasm)
   Genes: G_KOQ24605__46__1 [KOQ24605.1]

157. 1,4-dihydroxy-2-napthoyl-CoA thioesterase (DHNCOAT)
   H2O + 1,4-dihydroxy-2-napthoyl-CoA => H+ + 1,4-Dihydroxy-2-naphthoate + CoA  (cytoplasm)
   Genes: G_KOQ31574__46__1 [KOQ31574.1]

158. Tyrosine lyase (TYRL), EC 4.1.99.19
   L-Tyrosine + S-Adenosyl-L-methionine + NADPH => H+ + P-Cresol + L-Methionine + 5'-Deoxyadenosine + NADP+ + Dehydroglycine  (cytoplasm)
   Genes: G_KOQ18303__46__1 [KOQ18303.1]

159. 4-Hydroxy-L-threonine kinase (4HTHRK), EC 2.7.1
   ATP + 4-Hydroxy-L-threonine => H+ + ADP + O-Phospho-4-hydroxy-L-threonine  (cytoplasm)

160. 4-amino-2-methyl-5-phosphomethylpyrimidine synthetase (AMPMS2)
   NAD+ + 5-amino-1-(5-phospho-D-ribosyl)imidazole + H2O => 3 H+ + 4-Amino-2-methyl-5-phosphomethylpyrimidine + NADH + 2 Formate  (cytoplasm)
   Genes: G_KOQ25807__46__1 [KOQ25807.1]

161. 3-methyl-2-oxobutanoate hydroxymethyltransferase (MOHMT), EC 2.1.2.11
   3-Methyl-2-oxobutanoate + 5,10-Methylenetetrahydrofolate + H2O => 5,6,7,8-Tetrahydrofolate + 2-Dehydropantoate  (cytoplasm)
   Genes: G_KOQ23271__46__1 [KOQ23271.1]

162. 2-dehydropantoate 2-reductase (DPR), EC 1.1.1.169
   H+ + 2-Dehydropantoate + NADPH => NADP+ + (R)-Pantoate  (cytoplasm)
   Genes: G_KOQ22863__46__1 [KOQ22863.1]

163. Chorismate pyruvate lyase (CHRPL), EC 4.1.3.40
   Chorismate => 4-Hydroxybenzoate + Pyruvate  (cytoplasm)
   Genes: G_KOQ19661__46__1 [KOQ19661.1]

164. Biotin sulfoxide reductase (BSORy), EC 1.-.-.-
   H+ + NADPH + D-biotin d-sulfoxide => NADP+ + H2O + Biotin  (cytoplasm)
   Genes: G_KOQ28146__46__1 [KOQ28146.1]

165. Biotin sulfoxide reductase (BSORx)
   H+ + NADH + D-biotin d-sulfoxide => NAD+ + H2O + Biotin  (cytoplasm)
   Genes: G_KOQ20371__46__1 [KOQ20371.1]

166. Malonyl-CoA methyltransferase (MALCOAMT)
   S-Adenosyl-L-methionine + Malonyl CoA => Malonyl-CoA methyl ester + S-Adenosyl-L-homocysteine  (cytoplasm)
   Genes: G_KOQ26627__46__1 [KOQ26627.1]

167. 3-Oxo-glutaryl-[ACP] methyl ester synthase (OGMEACPS)
   H+ + Malonyl-CoA methyl ester + Malonyl-[acyl-carrier protein] => 3-Oxo-glutaryl-[acyl-carrier protein] methyl ester + CoA + CO2  (cytoplasm)
   Genes: G_KOQ19935__46__1 [KOQ19935.1]

168. 3-Oxo-glutaryl-[ACP] methyl ester reductase (OGMEACPR)
   H+ + 3-Oxo-glutaryl-[acyl-carrier protein] methyl ester + NADPH => 3-Hydroxyglutaryl-[acyl-carrier protein] methyl ester + NADP+  (cytoplasm)
   Genes: G_KOQ19933__46__1 [KOQ19933.1]

169. 3-Oxo-glutaryl-[ACP] methyl ester dehydratase (OGMEACPD), EC 4.2.1.59
   3-Hydroxyglutaryl-[acyl-carrier protein] methyl ester => Enoylglutaryl-[acyl-carrier protein] methyl ester + H2O  (cytoplasm)
   Genes: G_KOQ18536__46__1 [KOQ18536.1] or G_KOQ22983__46__1 [KOQ22983.1]

170. Enoylglutaryl-[ACP] methyl ester reductase (EGMEACPR), EC 1.3.1.10
   H+ + Enoylglutaryl-[acyl-carrier protein] methyl ester + NADPH => Glutaryl-[acyl-carrier protein] methyl ester + NADP+  (cytoplasm)
   Genes: G_KOQ24953__46__1 [KOQ24953.1]

171. 3-Oxo-pimeloyl-[ACP] methyl ester synthase (OPMEACPS)
   H+ + Glutaryl-[acyl-carrier protein] methyl ester + Malonyl-[acyl-carrier protein] => 3-Oxo-pimeloyl-[acyl-carrier protein] methyl ester + CO2 + Acyl carrier protein  (cytoplasm)
   Genes: G_KOQ19342__46__1 [KOQ19342.1]

172. 3-Oxo-pimeloyl-[ACP] methyl ester reductase (OPMEACPR)
   H+ + 3-Oxo-pimeloyl-[acyl-carrier protein] methyl ester + NADPH => 3-Hydroxypimeloyl-[acyl-carrier protein] methyl ester + NADP+  (cytoplasm)
   Genes: G_KOQ19933__46__1 [KOQ19933.1]

173. 3-Oxo-pimeloyl-[ACP] methyl ester dehydratase (OPMEACPD), EC 4.2.1.59
   3-Hydroxypimeloyl-[acyl-carrier protein] methyl ester => Enoylpimeloyl-[acyl-carrier protein] methyl ester + H2O  (cytoplasm)
   Genes: G_KOQ18536__46__1 [KOQ18536.1] or G_KOQ22983__46__1 [KOQ22983.1]

174. Enoylpimeloyl-[ACP] methyl ester reductase (EPMEACPR), EC 1.3.1.10
   H+ + Enoylpimeloyl-[acyl-carrier protein] methyl ester + NADPH => Pimeloyl-[acyl-carrier protein] methyl ester + NADP+  (cytoplasm)
   Genes: G_KOQ24953__46__1 [KOQ24953.1]

175. Pimeloyl-[ACP] methyl ester esterase (PMEACPE), EC 3.1.1.85
   Pimeloyl-[acyl-carrier protein] methyl ester + H2O => Pimeloyl-[acyl-carrier protein] + Methanol  (cytoplasm)
   Genes: G_KOQ26628__46__1 [KOQ26628.1]

176. 2-succinyl-6-hydroxy-2,4-cyclohexadiene 1-carboxylate synthase (SHCHCS3), EC 4.2.99.20
   2-succinyl-5-enolpyruvyl-6-hydroxy-3-cyclohexene-1-carboxylate => 2-Succinyl-6-hydroxy-2,4-cyclohexadiene-1-carboxylate + Pyruvate  (cytoplasm)
   Genes: G_KOQ26061__46__1 [KOQ26061.1]

177. O-succinylbenzoate-CoA synthase (SUCBZS), EC 4.2.1.113
   2-Succinyl-6-hydroxy-2,4-cyclohexadiene-1-carboxylate => O-Succinylbenzoate + H2O  (cytoplasm)
   Genes: G_KOQ19026__46__1 [KOQ19026.1]

178. NAD nucleosidase (NADN), EC 3.5.1.-, 3.2.2.5, 3.2.2.6
   NAD+ + H2O => H+ + ADPribose + Nicotinamide  (cytoplasm)
   Genes: G_KOQ29913__46__1 [KOQ29913.1]

179. Nicotinamidase (NNAM), EC 3.5.1.19
   Nicotinamide + H2O => Ammonium + Nicotinate  (cytoplasm)
   Genes: G_KOQ31461__46__1 [KOQ31461.1]

180. Nicotinic acid mononucleotide pyrophosphorylase (NAMNPP), EC 6.3.4.21
   ATP + H2O + 5-Phospho-alpha-D-ribose 1-diphosphate + Nicotinate => ADP + Phosphate + Diphosphate + Nicotinate D-ribonucleotide  (cytoplasm)
   Genes: G_KOQ24276__46__1 [KOQ24276.1]

181. Hydroxyethylthiazole kinase (HETZK), EC 2.7.1.50
   ATP + 4-Methyl-5-(2-hydroxyethyl)-thiazole => H+ + ADP + 4-Methyl-5-(2-phosphoethyl)-thiazole  (cytoplasm)
   Genes: G_KOQ24832__46__1 [KOQ24832.1]

182. L-aspartate oxidase (ASPO6), EC 1.4.3.16
   L-Aspartate + O2 => H+ + Hydrogen peroxide + Iminoaspartate  (cytoplasm)
   Genes: G_KOQ23264__46__1 [KOQ23264.1] or G_KOQ23264__46__1 [KOQ23264.1]

183. Quinolinate synthase (QULNS), EC 2.5.1.72
   Dihydroxyacetone phosphate + Iminoaspartate => Quinolinate + Phosphate + 2 H2O  (cytoplasm)
   Genes: G_KOQ23265__46__1 [KOQ23265.1]

184. Nicotinate-nucleotide diphosphorylase (carboxylating) (NNDPR), EC 2.4.2.19
   2 H+ + Quinolinate + 5-Phospho-alpha-D-ribose 1-diphosphate => Diphosphate + Nicotinate D-ribonucleotide + CO2  (cytoplasm)
   Genes: G_KOQ31623__46__1 [KOQ31623.1]

185. L-aspartate oxidase (ASPO5), EC 1.5.99
   L-Aspartate + Fumarate => H+ + Iminoaspartate + Succinate  (cytoplasm)
   Genes: G_KOQ23264__46__1 [KOQ23264.1] or G_KOQ23264__46__1 [KOQ23264.1]

186. L-aspartate oxidase (ASPO3)
   L-Aspartate + Ubiquinone-8 => H+ + Ubiquinol-8 + Iminoaspartate  (cytoplasm)
   Genes: G_KOQ23264__46__1 [KOQ23264.1] or G_KOQ23264__46__1 [KOQ23264.1]

187. Cyclic pyranopterin monophosphate synthase (CPMPS), EC 4.1.99.18
   H2O + GTP => Cyclic pyranopterin monophosphate + Diphosphate  (cytoplasm)
   Genes: G_KOQ21184__46__1 [KOQ21184.1] and G_KOQ17950__46__1 [KOQ17950.1]

188. (L-seryl)adenylate synthase (SERASr)
   H+ + L-Serine + ATP <=> Diphosphate + L-seryl-AMP  (cytoplasm)
   Genes: G_KOQ25008__46__1 [KOQ25008.1]